Squalene and cholesterol synthesis in Streptococcus agalactiae MRI Z1 198
Subsystem of AGORA2 Streptococcus agalactiae MRI Z1 198, a genome-scale metabolic model of Streptococcus agalactiae MRI Z1 198, version 2.01. It holds 7 reactions and 14 genes.

1. (2E,6E)-farnesyl-diphosphate diphosphate-lyase(alpha-farnesene-forming) (FDPDPL)
   Farnesyl diphosphate <-> alpha-Farnesene + Diphosphate  (cytosol)
   Genes: SAG0111_RS111450 or WP_001269904.1

2. Hydroxymethylglutaryl CoA reductase (ir) (HMGCOARxi), EC 1.1.1.88
   2 proton + Hydroxymethylglutaryl-CoA + 2 Nicotinamide adenine dinucleotide - reduced -> Coenzyme A + (R)-mevalonate + 2 Nicotinamide adenine dinucleotide  (cytosol)
   Genes: SAG0111_RS111140

3. Mevalonate Kinase (ATP) Cytosol (MEVK1c)
   ATP + (R)-mevalonate -> (R)-5-phosphonatomevalonate(3-) + ADP + proton  (cytosol)
   Genes: (SAG0111_RS111185 or WP_000659719.1) or (SAG0111_RS112720 or WP_000164273.1)

4. Phosphomevalonate Kinase, Cytosol (PMEVKc)
   (R)-5-phosphonatomevalonate(3-) + ATP -> (R)-5-Diphosphomevalonate + ADP  (cytosol)
   Genes: SAG0111_RS111175 or WP_000241520.1

5. Diphosphomevalonate Decarboxylase, Cytosol (DPMVDc)
   (R)-5-Diphosphomevalonate + ATP -> ADP + Carbon dioxide + Isopentenyl diphosphate + hydrogenphosphate  (cytosol)
   Genes: SAG0111_RS111180 or WP_000348826.1

6. Isopentenyl-Diphosphate D-Isomerase (IPDDI), EC 5.3.3.2
   Isopentenyl diphosphate <-> Dimethylallyl diphosphate  (cytosol)
   Genes: SAG0111_RS111170

7. Hydroxymethylglutaryl CoA synthase (HMGCOAS), EC 2.3.3.10
   Coenzyme A + proton + Hydroxymethylglutaryl-CoA <-> Acetoacetyl-CoA + Acetyl-CoA + Water  (cytosol)
   Genes: SAG0111_RS111135 or WP_001244949.1